1496.5982.PATRIC.KEGGprot.bhi (csbl/cdifficile_diet_interactions): Glyoxylate and dicarboxylate metabolism
Organism: an organism or community that the file does not name
8 reactions and 19 genes.
The model file names no subsystems; reactions are grouped by the subsystem or pathway that their identifiers have in BiGG, VMH, KEGG or MetaCyc, so a group may be only a fragment of its pathway.
Gene identifiers with a prefix, such as cdc:CD196_0040, appear to be sequence matches in KEGG and can belong to other species.

- Glycine + Tetrahydrofolate + NAD <-> NH3 + 5-10-Methylenetetrahydrofolate + NADH + CO2 in the cytosol. Aminomethyltransferase (EC 1.4.4.2, 1.8.1.4, 2.1.2.10), encoded by cdc:CD196_0040 or cdc:CD196_1581 or dsl:Dacsa_3563 or cdc:CD196_0669 or cdf:CD630_16570 or cdf:CD630_07290.
- 2-Phosphoglycolate + H2O -> Glycolate + Phosphate in the cytosol. Phosphoglycolate Phosphatase, Glyoxysomal (EC 3.1.3.18), encoded by cdc:CD196_2412 or cdc:CD196_3397.
- O2 + Glycolate -> H2O2 + Glyoxalate in the cytosol. (S)-2-Hydroxy-Acid Oxidase (EC 1.1.3.15), encoded by drt:Dret_2012 or cdf:CD630_11730 or bts:Btus_1991.
- 4-Hydroxy-2-oxoglutarate <-> Pyruvate + Glyoxalate in the cytosol. 2-Keto-4-Hydroxyglutaric Aldolase (EC 4.1.3.16, 4.1.3.42), encoded by cdc:CD196_3441.
- NAD + Formate -> NADH + CO2 in the cytosol. Nad+ Oxidoreductase (EC 1.17.1.9, 1.2.1.2), encoded by soh:D1869_01445 or laqu:R2C4_16760 or colw:A3Q33_18170 or pab:PAB2442 or tos:Theos_1375.
- 2 H2O2 -> 2 H2O + O2 in the cytosol. CAT (EC 1.11.1.21, 1.11.1.6), encoded by rsa:RSal33209_0845.
- NADP + Glycerate <-> NADPH + H+ + Tartronate semialdehyde in the cytosol. (R)-Glycerate:NADP+ oxidoreductase (EC 1.1.1.60), encoded by cdc:CD196_2655.
- NAD + Glycerate <-> NADH + H+ + Tartronate semialdehyde in the cytosol. 2-Hydroxy-3-Oxopropionate Reductase (EC 1.1.1.60), encoded by cdc:CD196_2655.